Pathway: Metabolic pathways - Atribacter laminatus (part 3 of 5)
KEGG pathway alam01100
Organism: Atribacter laminatus (Prokaryotes > Bacteria > Atribacterota > Atribacter)
Projected from a reference pathway through KEGG orthologs, so not all of it need apply to this organism.

KDO2-lipid A biosynthesis, Raetz pathway, LpxL-LpxM type (module M00060, partly present)
Step 1: UDP-N-acetyl-alpha-D-glucosamine <=> UDP-3-O-(3-hydroxytetradecanoyl)-N-acetylglucosamine. (3R)-3-Hydroxytetradecanoyl-[acyl-carrier protein] + UDP-N-acetyl-alpha-D-glucosamine <=> Acyl-carrier protein + UDP-3-O-(3-hydroxytetradecanoyl)-N-acetylglucosamine (R04567, EC 2.3.1.129). Catalysed by UDP-N-acetylglucosamine acyltransferase: lpxA (RT761_00353).
Step 2: UDP-3-O-(3-hydroxytetradecanoyl)-N-acetylglucosamine <=> UDP-3-O-(3-hydroxytetradecanoyl)-D-glucosamine. UDP-3-O-(3-hydroxytetradecanoyl)-N-acetylglucosamine + H2O <=> UDP-3-O-(3-hydroxytetradecanoyl)-D-glucosamine + Acetate (R04587, EC 3.5.1.108). Catalysed by UDP-3-O-[3-hydroxymyristoyl] N-acetylglucosamine deacetylase: lpxC (RT761_00354).
Step 3: UDP-3-O-(3-hydroxytetradecanoyl)-D-glucosamine <=> UDP-2,3-bis(3-hydroxytetradecanoyl)glucosamine. UDP-3-O-(3-hydroxytetradecanoyl)-D-glucosamine + (3R)-3-Hydroxytetradecanoyl-[acyl-carrier protein] <=> UDP-2,3-bis(3-hydroxytetradecanoyl)glucosamine + Acyl-carrier protein (R04550, EC 2.3.1.191). Catalysed by UDP-3-O-[3-hydroxymyristoyl] glucosamine N-acyltransferase: lpxD (RT761_00355).
Step 4: UDP-2,3-bis(3-hydroxytetradecanoyl)glucosamine <=> Lipid X. UDP-2,3-bis(3-hydroxytetradecanoyl)glucosamine + H2O <=> UMP + Lipid X (R04549, EC 3.6.1.54). Catalysed by UDP-2,3-diacylglucosamine hydrolase: RT761_00352.
Step 5: UDP-2,3-bis(3-hydroxytetradecanoyl)glucosamine + Lipid X <=> Lipid A disaccharide. UDP-2,3-bis(3-hydroxytetradecanoyl)glucosamine + Lipid X <=> UDP + Lipid A disaccharide (R04606, EC 2.4.1.182). Catalysed by lipid-A-disaccharide synthase: lpxB_2 (RT761_00351).
Step 6: Lipid A disaccharide <=> 2,3,2'3'-Tetrakis(3-hydroxytetradecanoyl)-D-glucosaminyl-1,6-beta-D-glucosamine 1,4'-bisphosphate. Reaction R04657. No gene is listed for this step.
Step 7: 2,3,2'3'-Tetrakis(3-hydroxytetradecanoyl)-D-glucosaminyl-1,6-beta-D-glucosamine 1,4'-bisphosphate <=> 3-Deoxy-D-manno-octulosonyl-lipid IV(A). Reaction R04658. No gene is listed for this step.
Step 8: 3-Deoxy-D-manno-octulosonyl-lipid IV(A) <=> KDO2-lipid IVA. Reaction R05074. No gene is listed for this step.
Step 9: KDO2-lipid IVA <=> Lauroyl-KDO2-lipid IV(A). Reaction R05146. No gene is listed for this step.
Step 10: Lauroyl-KDO2-lipid IV(A) <=> KDO2-lipid A. Reaction R05075. No gene is listed for this step.

Guanine ribonucleotide biosynthesis, IMP => GDP,GTP (module M00050, partly present)
Step 1: IMP <=> Xanthosine 5'-phosphate. IMP + NAD+ + H2O <=> Xanthosine 5'-phosphate + NADH + H+ (R01130, EC 1.1.1.205). Catalysed by IMP dehydrogenase: RT761_02449.
Step 2: Xanthosine 5'-phosphate <=> GMP. ATP + Xanthosine 5'-phosphate + Ammonia <=> AMP + Diphosphate + GMP (R01230, EC 6.3.5.2). Catalysed by GMP synthase (glutamine-hydrolysing): guaA (RT761_02450). Alternatively: ATP + Xanthosine 5'-phosphate + L-Glutamine + H2O <=> AMP + Diphosphate + GMP + L-Glutamate (R01231, EC 6.3.5.2). Catalysed by GMP synthase (glutamine-hydrolysing): guaA.
Step 3: GMP <=> GDP. ATP + GMP <=> ADP + GDP (R00332, EC 2.7.4.8). Catalysed by guanylate kinase: gmk (RT761_00103).
Step 4: GDP <=> GTP. Reaction R00330. No gene is listed for this step.

Fatty acid biosynthesis, initiation (module M00082, partly present)
Step 1: Acetyl-CoA <=> Malonyl-CoA. ATP + Acetyl-CoA + HCO3- <=> ADP + Orthophosphate + Malonyl-CoA (R00742, EC 6.4.1.2). Catalysed by acetyl-CoA carboxylase, biotin carboxylase subunit: accC (RT761_00335).
Step 2: Malonyl-CoA <=> Malonyl-[acyl-carrier protein]. Malonyl-CoA + Acyl-carrier protein <=> CoA + Malonyl-[acyl-carrier protein] (R01626, EC 2.3.1.39). Catalysed by [acyl-carrier-protein] S-malonyltransferase: fabD (RT761_00084).
Step 3: From the substrate of step 1: Acetyl-CoA <=> Acetyl-[acyl-carrier protein]. Reaction R01624. No gene is listed for this step.
Step 4: Acetyl-[acyl-carrier protein] + Malonyl-[acyl-carrier protein] <=> Acetoacetyl-[acp]. Reaction R04355 (fabF), as in step 1 of module M00083.
  Alternative to steps 3-4: Acetyl-CoA + Malonyl-[acyl-carrier protein] <=> Acetoacetyl-[acp]. Acetyl-CoA + Malonyl-[acyl-carrier protein] <=> Acetoacetyl-[acp] + CoA + CO2 (R10707, EC 2.3.1.180). Catalysed by 3-oxoacyl-[acyl-carrier-protein] synthase III: fabH (RT761_01510).

Pyrimidine deoxyribonucleotide biosynthesis, UDP => dTTP (module M00938, partly present)
Step 1: UDP <=> dUDP. dUDP + Thioredoxin disulfide + H2O <=> Thioredoxin + UDP (R02018, EC 1.17.4.1). Catalysed by ribonucleoside-diphosphate reductase alpha chain: nrdZ (RT761_02771).
Step 2: dUDP <=> dUTP. Reaction R02331. No gene is listed for this step.
Step 3: dUTP <=> dUMP. dUTP + H2O <=> dUMP + Diphosphate (R02100, EC 3.6.1.23). Catalysed by dUTP diphosphatase: dut (RT761_00435).
Step 4: dUMP <=> dTMP. 5,10-Methylenetetrahydrofolate + dUMP + NADPH + H+ <=> Tetrahydrofolate + dTMP + NADP+ (R06613, EC 2.1.1.148). Catalysed by thymidylate synthase (FAD): thyX (RT761_02070).
Step 5: dTMP <=> dTDP. ATP + dTMP <=> ADP + dTDP (R02094, EC 2.7.4.9). Catalysed by dTMP kinase: tmk (RT761_01553).
Step 6: dTDP <=> dTTP. Reaction R02093. No gene is listed for this step.

Adenine ribonucleotide degradation, AMP => Urate (module M00958, partly present)
Step 1: AMP <=> IMP. Reaction R00181. No gene is listed for this step.
Step 2: IMP <=> Inosine. IMP + H2O <=> Inosine + Orthophosphate (R01126, EC 3.1.3.5). Catalysed by 5'/3'-nucleotidase: surE (RT761_02642); 5'-nucleotidase / UDP-sugar diphosphatase: RT761_01126.
Step 3: From the substrate of step 1: AMP <=> Adenosine. AMP + H2O <=> Adenosine + Orthophosphate (R00183, EC 3.1.3.5). Catalysed by 5'/3'-nucleotidase: surE; 5'-nucleotidase / UDP-sugar diphosphatase: RT761_01126.
Step 4: Adenosine <=> Inosine. Adenosine + H2O <=> Inosine + Ammonia (R01560, EC 3.5.4.4). Catalysed by purine-nucleoside/S-methyl-5'-thioadenosine phosphorylase / adenosine deaminase: yfiH (RT761_02024).
Step 5: Inosine <=> Hypoxanthine. Inosine + Orthophosphate <=> Hypoxanthine + alpha-D-Ribose 1-phosphate (R01863, EC 2.4.2.1). Catalysed by purine-nucleoside phosphorylase: punA (RT761_01571); purine-nucleoside/S-methyl-5'-thioadenosine phosphorylase / adenosine deaminase: yfiH.
Step 6: Hypoxanthine <=> Xanthine. Reaction R01768 or R01769. No gene is listed for this step.
Step 7: Xanthine <=> Urate. Reaction R02103 or R02107. No gene is listed for this step.

C10-C20 isoprenoid biosynthesis, bacteria (module M00364, partly present)
Step 1: Dimethylallyl diphosphate + Isopentenyl diphosphate <=> Geranyl diphosphate. Dimethylallyl diphosphate + Isopentenyl diphosphate <=> Diphosphate + Geranyl diphosphate (R01658, EC 2.5.1.1). Catalysed by geranylgeranyl diphosphate synthase, type II: RT761_02545.
Step 2: Geranyl diphosphate + Isopentenyl diphosphate <=> trans,trans-Farnesyl diphosphate. Geranyl diphosphate + Isopentenyl diphosphate <=> Diphosphate + trans,trans-Farnesyl diphosphate (R02003, EC 2.5.1.10). Catalysed by geranylgeranyl diphosphate synthase, type II: RT761_02545.
Step 3: trans,trans-Farnesyl diphosphate + Isopentenyl diphosphate <=> Geranylgeranyl diphosphate. trans,trans-Farnesyl diphosphate + Isopentenyl diphosphate <=> Diphosphate + Geranylgeranyl diphosphate (R02061, EC 2.5.1.29). Catalysed by geranylgeranyl diphosphate synthase, type II: RT761_02545.

Adenine ribonucleotide biosynthesis, IMP => ADP,ATP (module M00049, partly present)
Step 1: IMP <=> N6-(1,2-Dicarboxyethyl)-AMP. GTP + IMP + L-Aspartate <=> GDP + Orthophosphate + N6-(1,2-Dicarboxyethyl)-AMP (R01135, EC 6.3.4.4). Catalysed by adenylosuccinate synthase: purA (RT761_02451).
Step 2: N6-(1,2-Dicarboxyethyl)-AMP <=> AMP. N6-(1,2-Dicarboxyethyl)-AMP <=> Fumarate + AMP (R01083, EC 4.3.2.2). Catalysed by adenylosuccinate lyase: purB.
Step 3: AMP <=> ADP. ATP + AMP <=> 2 ADP (R00127, EC 2.7.4.3). Catalysed by adenylate kinase: adk (RT761_02602).
Step 4: ADP <=> ATP. Reaction R00331. No gene is listed for this step.

Pyrimidine ribonucleotide biosynthesis, UMP => UDP/UTP,CDP/CTP (module M00052, partly present)
Step 1: UMP <=> UDP. ATP + UMP <=> ADP + UDP (R00158, EC 2.7.4.22). Catalysed by uridylate kinase: pyrH (RT761_02518).
Step 2: UDP <=> UTP. Reaction R00156. No gene is listed for this step.
Step 3: UTP <=> CTP. ATP + UTP + Ammonia <=> ADP + Orthophosphate + CTP (R00571, EC 6.3.4.2). Catalysed by CTP synthase: pyrG (RT761_02064). Alternatively: ATP + UTP + L-Glutamine + H2O <=> ADP + Orthophosphate + CTP + L-Glutamate (R00573, EC 6.3.4.2). Catalysed by CTP synthase: pyrG.
Step 4: CTP <=> CDP. Reaction R00570. No gene is listed for this step.

Isoleucine biosynthesis, pyruvate => 2-oxobutanoate (module M00535, partly present)
Step 1: Pyruvate <=> (R)-2-Methylmalate. Reaction R07399. No gene is listed for this step.
Step 2: (R)-2-Methylmalate <=> 2-Methylmaleate. (R)-2-Methylmalate <=> 2-Methylmaleate + H2O (R03896, EC 4.2.1.35). Catalysed by 3-isopropylmalate/(R)-2-methylmalate dehydratase large subunit: dmdA_1, dmdA_2; 3-isopropylmalate/(R)-2-methylmalate dehydratase small subunit: dmdB_1, dmdB_2.
Step 3: 2-Methylmaleate <=> D-erythro-3-Methylmalate. 2-Methylmaleate + H2O <=> D-erythro-3-Methylmalate (R03898, EC 4.2.1.35). Catalysed by 3-isopropylmalate/(R)-2-methylmalate dehydratase large subunit: dmdA_1, dmdA_2; 3-isopropylmalate/(R)-2-methylmalate dehydratase small subunit: dmdB_1, dmdB_2.
Step 4: D-erythro-3-Methylmalate <=> 2-Oxobutanoate. 2-Oxobutanoate + CO2 + NADH + H+ <=> D-erythro-3-Methylmalate + NAD+ (R00994, EC 1.1.1.85). Catalysed by 3-isopropylmalate dehydrogenase: leuB.

Thiamine biosynthesis, archaea, AIR (+ NAD+) => TMP/TPP (module M00896, partly present)
Step 1: Glycine + NAD+ <=> ADP-5-ethyl-4-methylthiazole-2-carboxylate. Reaction R12026. No gene is listed for this step.
Step 2: ADP-5-ethyl-4-methylthiazole-2-carboxylate <=> 2-(2-Carboxy-4-methylthiazol-5-yl)ethyl phosphate. Reaction R10711. No gene is listed for this step.
Step 3: New starting compound: Aminoimidazole ribotide <=> 4-Amino-2-methyl-5-(phosphooxymethyl)pyrimidine. Reaction R03472. No gene is listed for this step.
Step 4: 4-Amino-2-methyl-5-(phosphooxymethyl)pyrimidine <=> 4-Amino-5-hydroxymethyl-2-methylpyrimidine diphosphate. Reaction R04509 (thiD), as in step 3 of module M00899.
Step 5: 4-Amino-5-hydroxymethyl-2-methylpyrimidine diphosphate + 2-(2-Carboxy-4-methylthiazol-5-yl)ethyl phosphate <=> Thiamin monophosphate. 4-Amino-5-hydroxymethyl-2-methylpyrimidine diphosphate + 2-(2-Carboxy-4-methylthiazol-5-yl)ethyl phosphate <=> Thiamin monophosphate + Diphosphate + CO2 (R10712, EC 2.5.1.3). Catalysed by thiamine-phosphate pyrophosphorylase: thiE.
Step 6: Thiamin monophosphate <=> Thiamin diphosphate. ATP + Thiamin monophosphate <=> ADP + Thiamin diphosphate (R00617, EC 2.7.4.16). Catalysed by thiamine-monophosphate kinase: thiL (RT761_01501).

Methionine degradation (module M00035, partly present)
Step 1: L-Methionine <=> S-Adenosyl-L-methionine. Orthophosphate + Diphosphate + S-Adenosyl-L-methionine <=> ATP + L-Methionine + H2O (R00177, EC 2.5.1.6). Catalysed by S-adenosylmethionine synthetase: metK (RT761_02718).
Step 2: S-Adenosyl-L-methionine <=> S-Adenosyl-L-homocysteine. Reaction R04858. No gene is listed for this step.
Step 3: S-Adenosyl-L-homocysteine <=> L-Homocysteine. S-Adenosyl-L-homocysteine + H2O <=> Adenosine + L-Homocysteine (R00192, EC 3.13.2.1). Catalysed by adenosylhomocysteinase: ahcY (RT761_02717).
Step 4: L-Serine + L-Homocysteine <=> L-Cystathionine. Reaction R01290. No gene is listed for this step.

Polyamine biosynthesis, arginine => agmatine => putrescine => spermidine (module M00133, partly present)
Step 1: L-Arginine <=> Agmatine. Reaction R00566. No gene is listed for this step.
Step 2: Agmatine <=> Putrescine. Reaction R01157. No gene is listed for this step.
Step 3: New starting compound: S-Adenosyl-L-methionine <=> S-Adenosylmethioninamine. S-Adenosyl-L-methionine + H+ <=> S-Adenosylmethioninamine + CO2 (R00178, EC 4.1.1.50). Catalysed by S-adenosylmethionine decarboxylase: speH_1 (RT761_02025), speH_2 (RT761_02653).
Step 4: S-Adenosylmethioninamine + Putrescine <=> Spermidine. S-Adenosylmethioninamine + Putrescine <=> 5'-Methylthioadenosine + Spermidine (R01920, EC 2.5.1.16). Catalysed by spermidine synthase: speE (RT761_02026).

Citrate cycle, first carbon oxidation, oxaloacetate => 2-oxoglutarate (module M00010, partly present)
Step 1: Oxaloacetate + Acetyl-CoA <=> Citrate. Citrate + CoA <=> Acetyl-CoA + H2O + Oxaloacetate (R00351, EC 2.3.3.3). Catalysed by citrate (Re)-synthase: RT761_00877.
Step 2: Citrate <=> Isocitrate. Reaction R01325 then R01900 or R01324. No gene is listed for this step.
Step 3: Isocitrate <=> 2-Oxoglutarate. Isocitrate + NAD+ <=> 2-Oxoglutarate + CO2 + NADH + H+ (R00709, EC 1.1.1.41). Catalysed by isocitrate dehydrogenase (NAD+): icd (RT761_00382).

Acylglycerol degradation (module M00098, partly present)
Step 1: Triacylglycerol <=> 1,2-Diacyl-sn-glycerol. Triacylglycerol + H2O <=> 1,2-Diacyl-sn-glycerol + Fatty acid (R02250, EC 3.1.1.3). Catalysed by triacylglycerol lipase: RT761_01196.
Step 2: 1,2-Diacyl-sn-glycerol <=> 1-Acylglycerol. 1,2-Diacyl-sn-glycerol + H2O <=> 1-Acylglycerol + Fatty acid (R02687, EC 3.1.1.3). Catalysed by triacylglycerol lipase: RT761_01196.
Step 3: 1-Acylglycerol <=> Glycerol. Reaction R01351. No gene is listed for this step.

Galactose degradation, Leloir pathway, galactose => alpha-D-glucose-1P (module M00632, partly present)
Step 1: D-Galactose <=> alpha-D-Galactose. Reaction R10619. No gene is listed for this step.
Step 2: alpha-D-Galactose <=> alpha-D-Galactose 1-phosphate. Reaction R01092. No gene is listed for this step.
Step 3: alpha-D-Galactose 1-phosphate + UDP-glucose <=> UDP-alpha-D-galactose + D-Glucose 1-phosphate. UDP-glucose + alpha-D-Galactose 1-phosphate <=> D-Glucose 1-phosphate + UDP-alpha-D-galactose (R00955, EC 2.7.7.12). Catalysed by UDPglucose--hexose-1-phosphate uridylyltransferase: galT (RT761_02756).
Step 4: UDP-alpha-D-galactose <=> UDP-glucose. UDP-glucose <=> UDP-alpha-D-galactose (R00291, EC 5.1.3.2). Catalysed by UDP-glucose 4-epimerase: galE1 (RT761_00776).

Glycogen degradation, glycogen => glucose-6P (module M00855, partly present)
Step 1: Starch <=> D-Glucose 1-phosphate. Starch + Orthophosphate <=> Amylose + D-Glucose 1-phosphate (R02111, EC 2.4.1.1). Catalysed by glycogen phosphorylase: glgP (RT761_00436); 4-alpha-glucanotransferase: malQ (RT761_00324).
Step 2: D-Glucose 1-phosphate <=> D-Glucose 6-phosphate (R08639, EC 5.4.2.2). Catalysed by phosphomannomutase / phosphoglucomutase: algC (RT761_01290), glmM (RT761_01964).

Lipoic acid biosynthesis, plants and bacteria, octanoyl-ACP => dihydrolipoyl-E2/H (module M00881, partly present)
Step 1: Octanoyl-[acp] <=> [Lipoyl-carrier protein E2]-N6-octanoyl-L-lysine. Reaction R12427. No gene is listed for this step.
Step 2: [Lipoyl-carrier protein E2]-N6-octanoyl-L-lysine <=> Enzyme N6-(dihydrolipoyl)lysine. [Lipoyl-carrier protein E2]-N6-octanoyl-L-lysine + [Fe-S] cluster scaffold protein carrying a [4Fe-4S]2+ cluster + 2 S-Adenosyl-L-methionine + 2 Reduced [2Fe-2S] ferredoxin + 8 H+ <=> Enzyme N6-(dihydrolipoyl)lysine + [Fe-S] cluster scaffold protein + 2 Hydrogen sulfide + 4 Fe2+ + 2 L-Methionine + 2 5'-Deoxyadenosine + 2 Oxidized [2Fe-2S] ferredoxin (R12423, EC 2.8.1.8). Catalysed by lipoyl synthase: lipA (RT761_00060).
Step 3: From the substrate of step 1: Octanoyl-[acp] <=> [Glycine cleavage system H]-N6-octanoyl-L-lysine. Reaction R12428. No gene is listed for this step.
Step 4: [Glycine cleavage system H]-N6-octanoyl-L-lysine <=> Dihydrolipoylprotein. [Glycine cleavage system H]-N6-octanoyl-L-lysine + [Fe-S] cluster scaffold protein carrying a [4Fe-4S]2+ cluster + 2 S-Adenosyl-L-methionine + 2 Reduced [2Fe-2S] ferredoxin + 8 H+ <=> Dihydrolipoylprotein + [Fe-S] cluster scaffold protein + 2 Hydrogen sulfide + 4 Fe2+ + 2 L-Methionine + 2 5'-Deoxyadenosine + 2 Oxidized [2Fe-2S] ferredoxin (R12424, EC 2.8.1.8). Catalysed by lipoyl synthase: lipA.

Guanine ribonucleotide degradation, GMP => Urate (module M00959, partly present)
Step 1: GMP <=> Guanosine. GMP + H2O <=> Guanosine + Orthophosphate (R01227, EC 3.1.3.5). Catalysed by 5'/3'-nucleotidase: surE; 5'-nucleotidase / UDP-sugar diphosphatase: RT761_01126.
Step 2: Guanosine <=> Guanine. Guanosine + Orthophosphate <=> Guanine + alpha-D-Ribose 1-phosphate (R02147, EC 2.4.2.1). Catalysed by purine-nucleoside phosphorylase: punA; purine-nucleoside/S-methyl-5'-thioadenosine phosphorylase / adenosine deaminase: yfiH.
Step 3: Guanine <=> Xanthine. Reaction R01676. No gene is listed for this step.
Step 4: Xanthine <=> Urate. Reaction R02103 or R02107. No gene is listed for this step.

GDP-Man biosynthesis, Man => GDP-Man (module M01015, partly present)
Step 1: D-Mannose <=> D-Mannose 6-phosphate. Reaction R01326. No gene is listed for this step.
Step 2: D-Mannose 6-phosphate <=> D-Mannose 1-phosphate (R01818, EC 5.4.2.8). Catalysed by phosphomannomutase / phosphoglucomutase: algC, glmM.
Step 3: D-Mannose 1-phosphate <=> GDP-mannose. GTP + D-Mannose 1-phosphate <=> Diphosphate + GDP-mannose (R00885, EC 2.7.7.13). Catalysed by mannose-1-phosphate guanylyltransferase: rfbM (RT761_01770).

Further reactions
  Fumarate <=> (S)-Malate. (S)-Malate <=> Fumarate + H2O (R01082, EC 4.2.1.2). Catalysed by fumarate hydratase subunit alpha: ttdA (RT761_00364); fumarate hydratase subunit beta: fumA (RT761_00363).
  2-Hydroxy-2,4-pentadienoate <=> 4-Hydroxy-2-oxopentanoate. 2-Hydroxy-2,4-pentadienoate + H2O <=> 4-Hydroxy-2-oxopentanoate (R02601, EC 4.2.1.80). Catalysed by 2-keto-4-pentenoate hydratase: xylJ (RT761_00699).
  4-Hydroxy-2-oxopentanoate <=> Pyruvate + Acetaldehyde. Acetaldehyde + Pyruvate <=> 4-Hydroxy-2-oxopentanoate (R00750, EC 4.1.3.39). Catalysed by 4-hydroxy 2-oxovalerate aldolase: RT761_00697.
  Acetaldehyde <=> Acetyl-CoA. Acetaldehyde + CoA + NAD+ <=> Acetyl-CoA + NADH + H+ (R00228, EC 1.2.1.10). Catalysed by acetaldehyde dehydrogenase: mhpF (RT761_00698).
  Propanal <=> Propanoyl-CoA. Propanal + NAD+ + CoA <=> Propanoyl-CoA + NADH + H+ (R09097, EC 1.2.1.87). Catalysed by propionaldehyde dehydrogenase: adhE (RT761_00620).
  Pyruvate <=> Phosphoenolpyruvate. ATP + Pyruvate + Orthophosphate <=> AMP + Phosphoenolpyruvate + Diphosphate (R00206, EC 2.7.9.1). Catalysed by pyruvate, orthophosphate dikinase: ppdK (RT761_01605).
  Succinyl-CoA <=> 2-Oxoglutarate. 2 Reduced ferredoxin + Succinyl-CoA + CO2 + 2 H+ <=> 2 Oxidized ferredoxin + 2-Oxoglutarate + CoA (R01197, EC 1.2.7.11, 1.2.7.3). Catalysed by 2-oxoglutarate/2-oxoacid ferredoxin oxidoreductase subunit alpha: korA_1, korA_2; 2-oxoglutarate/2-oxoacid ferredoxin oxidoreductase subunit beta: korB_1, korB_2; 2-oxoglutarate ferredoxin oxidoreductase subunit delta: cutD (RT761_02541); 2-oxoglutarate ferredoxin oxidoreductase subunit gamma: porC (RT761_02538).
  2-Oxoglutarate <=> L-Glutamate. L-Glutamate + NADP+ + H2O <=> 2-Oxoglutarate + Ammonia + NADPH + H+ (R00248, EC 1.4.1.13, 1.4.1.3). Catalysed by glutamate dehydrogenase (NAD(P)+): gdhA_1 (RT761_00981), gdhA_2 (RT761_01250), gdhA_3 (RT761_01894); glutamate synthase (NADPH) small chain: gltD (RT761_00432).
  D-Erythrose 4-phosphate + Glycerone phosphate <=> Sedoheptulose 1,7-bisphosphate. Sedoheptulose 1,7-bisphosphate <=> Glycerone phosphate + D-Erythrose 4-phosphate (R01829, EC 4.1.2.13). Catalysed by fructose-bisphosphate aldolase, class II: fba_1, fbaA, gatY, fba_3; fructose-bisphosphate aldolase, class I: lsrF.
  Dihydropteroate <=> Dihydrofolate. ATP + Dihydropteroate + L-Glutamate <=> ADP + Orthophosphate + Dihydrofolate (R02237, EC 6.3.2.12, 6.3.2.17). Catalysed by dihydrofolate synthase / folylpolyglutamate synthase: fpgS (RT761_02177).
  5'-Methylthioadenosine <=> S-Methyl-5-thio-D-ribose 1-phosphate. 5'-Methylthioadenosine + Orthophosphate <=> Adenine + S-Methyl-5-thio-D-ribose 1-phosphate (R01402, EC 2.4.2.28). Catalysed by purine-nucleoside/S-methyl-5'-thioadenosine phosphorylase / adenosine deaminase: yfiH.
  S-Methyl-5-thio-D-ribose 1-phosphate <=> S-Methyl-5-thio-D-ribulose 1-phosphate (R04420, EC 5.3.1.23). Catalysed by methylthioribose-1-phosphate isomerase: mtnA (RT761_01573).
  Dolichyl phosphate D-mannose + [Protein]-L-serine <=> (Man)1 (Ser/Thr)1. Dolichyl phosphate D-mannose + [Protein]-L-serine <=> Dolichyl phosphate + G13027 (R07620, EC 2.4.1.109). Catalysed by dolichyl-phosphate-mannose-protein mannosyltransferase: pmt (RT761_01205).
  5-Oxopentanoate <=> Glutarate. 5-Oxopentanoate + NAD+ + H2O <=> Glutarate + NADH + H+ (R02401, EC 1.2.1.20). Catalysed by succinate-semialdehyde dehydrogenase / glutarate-semialdehyde dehydrogenase: gabD (RT761_00289).
  L-Serine <=> Hydroxypyruvate. L-Serine + Glyoxylate <=> Hydroxypyruvate + Glycine (R00588, EC 2.6.1.45). Catalysed by alanine-glyoxylate transaminase / serine-glyoxylate transaminase / serine-pyruvate transaminase: pucG (RT761_01153).
  Hydroxypyruvate <=> D-Glycerate. D-Glycerate + NAD+ <=> Hydroxypyruvate + NADH + H+ (R01388, EC 1.1.1.26). Catalysed by glyoxylate reductase: RT761_01017.
  D-Glycerate <=> 2-Phospho-D-glycerate. D-Glycerate + ATP <=> 2-Phospho-D-glycerate + ADP (R08572, EC 2.7.1.165). Catalysed by glycerate 2-kinase: garK (RT761_01116).
  L-Glutamate <=> L-Glutamyl-tRNA(Glu). tRNA(Glu) + L-Glutamate + ATP <=> L-Glutamyl-tRNA(Glu) + Diphosphate + AMP (R05578, EC 6.1.1.17). Catalysed by glutamyl-tRNA synthetase: gltX1 (RT761_00546).
  Uroporphyrinogen III <=> Coproporphyrinogen III. Uroporphyrinogen III <=> Coproporphyrinogen III + 4 CO2 (R03197, EC 4.1.1.37). Catalysed by uroporphyrinogen decarboxylase: RT761_00323, hemE_3 (RT761_00874), RT761_01232, hemE_8 (RT761_01812), hemE_9 (RT761_02038), RT761_02039.
  Glyoxylate + L-Glutamate <=> 2-Oxoglutarate + Glycine. Glycine + 2-Oxoglutarate <=> Glyoxylate + L-Glutamate (R00372, EC 2.6.1.44). Catalysed by alanine-glyoxylate transaminase / serine-glyoxylate transaminase / serine-pyruvate transaminase: pucG.
  Glyoxylate <=> Glycine. L-Alanine + Glyoxylate <=> Pyruvate + Glycine (R00369, EC 2.6.1.44). Catalysed by alanine-glyoxylate transaminase / serine-glyoxylate transaminase / serine-pyruvate transaminase: pucG.
  Uridine <=> alpha-D-Ribose 1-phosphate. Uridine + Orthophosphate <=> Uracil + alpha-D-Ribose 1-phosphate (R01876, EC 2.4.2.3). Catalysed by uridine phosphorylase: udp (RT761_00485).
  D-Ribulose 1-phosphate <=> Glycerone phosphate. D-Ribulose 1-phosphate <=> Glycerone phosphate + Glycolaldehyde (R12696, EC 4.1.2.17). Catalysed by L-fuculose-phosphate aldolase: fucA (RT761_01275).
  Riboflavin <=> FMN. ATP + Riboflavin <=> ADP + FMN (R00549, EC 2.7.1.26). Catalysed by riboflavin kinase / FMN adenylyltransferase: ribF (RT761_02493).
  FMN <=> FAD. ATP + FMN <=> Diphosphate + FAD (R00161, EC 2.7.7.2). Catalysed by riboflavin kinase / FMN adenylyltransferase: ribF.
  L-Tyrosine <=> Iminoglycine. L-Tyrosine + S-Adenosyl-L-methionine + Reduced acceptor <=> Iminoglycine + 4-Cresol + 5'-Deoxyadenosine + L-Methionine + Acceptor (R10246, EC 4.1.99.19). Catalysed by 2-iminoacetate synthase: thiH (RT761_01803).
  UDP-glucose <=> UDP-glucuronate. UDP-glucose + H2O + 2 NAD+ <=> UDP-glucuronate + 2 NADH + 2 H+ (R00286, EC 1.1.1.22). Catalysed by UDPglucose 6-dehydrogenase: rkpK (RT761_00520).
  Xylitol <=> D-Xylulose. Xylitol + NAD+ <=> D-Xylulose + NADH + H+ (R01896, EC 1.1.1.14). Catalysed by L-iditol 2-dehydrogenase: gutB_1 (RT761_00344), gatD_1 (RT761_00614), gutB_3 (RT761_00670), gatD_2 (RT761_01990), gutB_6 (RT761_02117).
  D-Xylulose <=> D-Xylulose 5-phosphate. ATP + D-Xylulose <=> ADP + D-Xylulose 5-phosphate (R01639, EC 2.7.1.17). Catalysed by xylulokinase: xylB_1 (RT761_00264), xylB_2 (RT761_00276), xylB_3 (RT761_00279), xylB_5 (RT761_00296), xylB_6 (RT761_00328), xylB_7 (RT761_00568), xylB_8 (RT761_00573), xylB_9 (RT761_00655), xylB_10 (RT761_00685), xylB_11 (RT761_00861), xylB_15 (RT761_01713), xylB_16 (RT761_01738), xylB_17 (RT761_01782), xylB_18 (RT761_02114), xylB_19 (RT761_02347).
  N-Succinyl-2-L-amino-6-oxoheptanedioate <=> N-Succinyl-LL-2,6-diaminoheptanedioate. N-Succinyl-LL-2,6-diaminoheptanedioate + 2-Oxoglutarate <=> N-Succinyl-2-L-amino-6-oxoheptanedioate + L-Glutamate (R04475, EC 2.6.1.17). Catalysed by acetylornithine/N-succinyldiaminopimelate aminotransferase: argD.
  Phenylacetic acid <=> Phenylacetyl-CoA. ATP + Phenylacetic acid + CoA <=> AMP + Diphosphate + Phenylacetyl-CoA (R02539, EC 6.2.1.30). Catalysed by phenylacetate-CoA ligase: RT761_00341.
  2,5-Diamino-6-(5-phospho-D-ribosylamino)pyrimidin-4(3H)-one <=> 2,5-Diamino-6-(5-phospho-D-ribitylamino)pyrimidin-4(3H)-one. 2,5-Diamino-6-(5-phospho-D-ribosylamino)pyrimidin-4(3H)-one + NADH + H+ <=> 2,5-Diamino-6-(5-phospho-D-ribitylamino)pyrimidin-4(3H)-one + NAD+ (R09375, EC 1.1.1.302). Catalysed by 2,5-diamino-6-(ribosylamino)-4(3H)-pyrimidinone 5'-phosphate reductase: RT761_01843.
  L-Formylkynurenine <=> L-Kynurenine. L-Formylkynurenine + H2O <=> Formate + L-Kynurenine (R01959, EC 3.5.1.9). Catalysed by arylformamidase: kynB_3 (RT761_00711).
  ADP <=> dADP. dADP + Thioredoxin disulfide + H2O <=> Thioredoxin + ADP (R02017, EC 1.17.4.1). Catalysed by ribonucleoside-diphosphate reductase alpha chain: nrdZ.
  GDP <=> dGDP. dGDP + Thioredoxin disulfide + H2O <=> GDP + Thioredoxin (R02019, EC 1.17.4.1). Catalysed by ribonucleoside-diphosphate reductase alpha chain: nrdZ.
  CDP <=> dCDP. dCDP + Thioredoxin disulfide + H2O <=> Thioredoxin + CDP (R02024, EC 1.17.4.1). Catalysed by ribonucleoside-diphosphate reductase alpha chain: nrdZ.
  L-Leucine <=> 4-Methyl-2-oxopentanoate. L-Leucine + 2-Oxoglutarate <=> 4-Methyl-2-oxopentanoate + L-Glutamate (R01090, EC 2.6.1.42). Catalysed by branched-chain amino acid aminotransferase: ilvE.
  4-Methyl-2-oxopentanoate + Thiamin diphosphate <=> 3-Methyl-1-hydroxybutyl-ThPP + CO2 (R07601, EC 1.2.4.4). Catalysed by 2-oxoisovalerate dehydrogenase E1 component: acoA_2 (RT761_00577).
  3-Methyl-1-hydroxybutyl-ThPP + Enzyme N6-(lipoyl)lysine <=> [Dihydrolipoyllysine-residue (2-methylpropanoyl)transferase] S-(3-methylbutanoyl)dihydrolipoyllysine + Thiamin diphosphate (R07602, EC 1.2.4.4). Catalysed by 2-oxoisovalerate dehydrogenase E1 component: acoA_2.
  Oxaloacetate <=> Phosphoenolpyruvate. ATP + Oxaloacetate <=> ADP + Phosphoenolpyruvate + CO2 (R00341, EC 4.1.1.49). Catalysed by phosphoenolpyruvate carboxykinase (ATP): pckA (RT761_01977).
  Oxaloacetate <=> L-Aspartate. L-Aspartate + 2-Oxoglutarate <=> Oxaloacetate + L-Glutamate (R00355, EC 2.6.1.1). Catalysed by aspartate aminotransferase: RT761_00878, aspC (RT761_01324).
  Coenzyme M 7-mercaptoheptanoylthreonine-phosphate heterodisulfide <=> Coenzyme B + Coenzyme M. Coenzyme B + Coenzyme M + 2 Oxidized ferredoxin <=> Coenzyme M 7-mercaptoheptanoylthreonine-phosphate heterodisulfide + 2 Reduced ferredoxin + 2 H+ (R11931, EC 1.8.7.3). Catalysed by heterodisulfide reductase subunit A2: RT761_02166, sfrB (RT761_02172); heterodisulfide reductase subunit C2: glpC (RT761_02171).
  Coenzyme M 7-mercaptoheptanoylthreonine-phosphate heterodisulfide <=> Coenzyme B + Coenzyme M. Coenzyme B + Coenzyme M + 2 Coenzyme F420 + 2 Reduced ferredoxin + 2 H+ <=> Coenzyme M 7-mercaptoheptanoylthreonine-phosphate heterodisulfide + 2 Reduced coenzyme F420 + 2 Oxidized ferredoxin (R11928, EC 1.8.98.4). Catalysed by heterodisulfide reductase subunit A2: RT761_02166, sfrB; heterodisulfide reductase subunit C2: glpC.
  Coenzyme M 7-mercaptoheptanoylthreonine-phosphate heterodisulfide <=> Coenzyme B + Coenzyme M. Coenzyme B + Coenzyme M + 2 Reduced ferredoxin + 2 H+ <=> Coenzyme M 7-mercaptoheptanoylthreonine-phosphate heterodisulfide + 2 Oxidized ferredoxin + 2 Hydrogen (R11943, EC 1.8.98.5). Catalysed by heterodisulfide reductase subunit A2: RT761_02166, sfrB; heterodisulfide reductase subunit C2: glpC; F420-non-reducing hydrogenase iron-sulfur subunit: RT761_02168, RT761_02173.
  Coenzyme M 7-mercaptoheptanoylthreonine-phosphate heterodisulfide <=> Coenzyme B + Coenzyme M. Coenzyme B + Coenzyme M + 2 Reduced ferredoxin + 2 CO2 + 2 H+ <=> Coenzyme M 7-mercaptoheptanoylthreonine-phosphate heterodisulfide + 2 Oxidized ferredoxin + 2 Formate (R11944, EC 1.8.98.6). Catalysed by heterodisulfide reductase subunit A2: RT761_02166, sfrB; heterodisulfide reductase subunit C2: glpC; F420-non-reducing hydrogenase iron-sulfur subunit: RT761_02168, RT761_02173.
  N-Acetyl-L-citrulline <=> L-Citrulline. N-Acetyl-L-citrulline + H2O <=> Acetate + L-Citrulline (R09107, EC 3.5.1.16). Catalysed by acetylornithine deacetylase: argE.
  Anthraniloyl-CoA <=> 2-Methylquinolin-4-ol. Anthraniloyl-CoA + 2 Malonyl-CoA <=> 2-Methylquinolin-4-ol + 3 CO2 + 3 CoA (R12049, EC 2.3.1.-). Catalysed by acyl carrier protein: acpP (RT761_00082).
  Indoleglycerol phosphate <=> Indole. Indoleglycerol phosphate <=> Indole + D-Glyceraldehyde 3-phosphate (R02340, EC 4.2.1.20). Catalysed by tryptophan synthase alpha chain: trpA; tryptophan synthase beta chain: trpB_3; tryptophan synthase beta chain: trpB_1, trpB_2.
  CO2 <=> CO. CO + H2O + 2 Oxidized ferredoxin <=> CO2 + 2 Reduced ferredoxin + 2 H+ (R07157, EC 1.2.7.4). Catalysed by anaerobic carbon-monoxide dehydrogenase iron sulfur subunit: cooF (RT761_00181).
  5,10-Methylenetetrahydrofolate <=> 5-Methyltetrahydrofolate. 5-Methyltetrahydrofolate + NAD+ <=> 5,10-Methylenetetrahydrofolate + NADH + H+ (R07168, EC 1.5.1.54). Catalysed by methylenetetrahydrofolate reductase (NADH): yitJ_2 (RT761_02170).
  2-Dehydro-3-deoxy-6-phospho-D-gluconate <=> D-Glyceraldehyde 3-phosphate + Pyruvate (R05605, EC 4.1.2.14). Catalysed by 2-dehydro-3-deoxyphosphogluconate aldolase / (4S)-4-hydroxy-2-oxoglutarate aldolase: kdgA (RT761_00302).
  L-Dihydroanticapsin <=> L-Anticapsin. L-Dihydroanticapsin + NAD+ <=> L-Anticapsin + NADH + H+ (R10917, EC 1.1.1.385). Catalysed by dihydroanticapsin dehydrogenase: bacC_5 (RT761_01341).
  Cadaverine <=> 5-Aminopentanal. Cadaverine + 2-Oxoglutarate <=> 5-Aminopentanal + L-Glutamate (R12214, EC 2.6.1.82). Catalysed by putrescine aminotransferase: patA_2 (RT761_00729).
  N-Formimino-L-glutamate <=> L-Glutamate. 5-Formiminotetrahydrofolate + L-Glutamate <=> Tetrahydrofolate + N-Formimino-L-glutamate (R02287, EC 2.1.2.5). Catalysed by glutamate formiminotransferase / 5-formyltetrahydrofolate cyclo-ligase: RT761_02637.
